Beta oxidation of odd-chain fatty acids (mitochondrial) in Homo sapiens
Subsystem of HMR2 (ImNotaGit/MTA), a genome-scale metabolic model of Homo sapiens. It holds 38 reactions and 11 genes.

1. Medium-Chain Acyl Coenzyme A Dehydrogenase, EC 1.3.8.7, 1.3.8.8, 1.3.8.9, 1.3.99.-
   FAD + heneicosanoyl-CoA => (2E)-heneicosenoyl-CoA + FADH2  (mitochondria)
   Genes: ACADVL or ACADL or ACADM or ACAD9

2. Enoyl Coenzyme A Hydratase, EC 4.2.1.17
   (2E)-heneicosenoyl-CoA + H2O => 3-hydroxyheneicosanoyl-CoA  (mitochondria)
   Genes: HADHA or ECHS1

3. 3-Hydroxyacyl Coenzyme A Dehydrogenase, EC 1.1.1.35, 1.1.1.211
   3-hydroxyheneicosanoyl-CoA + NAD+ => 3-oxoheneicosanoyl-CoA + H+ + NADH  (mitochondria)
   Genes: HSD17B10 or HADHA or HADH

4. Acetyl Coenzyme A C-Acyltransferase, EC 2.3.1.16, 1.1.1.211
   3-oxoheneicosanoyl-CoA + CoA => acetyl-CoA + nonadecanoyl-CoA  (mitochondria)
   Genes: HADHA or HADHB or ACAA2

5. Medium-Chain Acyl Coenzyme A Dehydrogenase, EC 1.3.8.7, 1.3.8.8, 1.3.8.9, 1.3.99.-
   FAD + nonadecanoyl-CoA => (2E)-nonadecenoyl-CoA + FADH2  (mitochondria)
   Genes: ACADVL or ACADL or ACADM or ACAD9

6. Enoyl Coenzyme A Hydratase, EC 4.2.1.17
   (2E)-nonadecenoyl-CoA + H2O => 3-hydroxynonadecanoyl-CoA  (mitochondria)
   Genes: HADHA or ECHS1

7. 3-Hydroxyacyl Coenzyme A Dehydrogenase, EC 1.1.1.35, 1.1.1.211
   3-hydroxynonadecanoyl-CoA + NAD+ => 3-oxononadecanoyl-CoA + H+ + NADH  (mitochondria)
   Genes: HSD17B10 or HADHA or HADH

8. Acetyl Coenzyme A C-Acyltransferase, EC 2.3.1.16, 1.1.1.211
   3-oxononadecanoyl-CoA + CoA => acetyl-CoA + heptadecanoyl-CoA  (mitochondria)
   Genes: HADHA or HADHB or ACAA2

9. Medium-Chain Acyl Coenzyme A Dehydrogenase, EC 1.3.8.7, 1.3.8.8, 1.3.8.9, 1.3.99.-
   FAD + heptadecanoyl-CoA => (2E)-heptadecenoyl-CoA + FADH2  (mitochondria)
   Genes: ACADVL or ACADL or ACADM or ACAD9

10. Enoyl Coenzyme A Hydratase, EC 4.2.1.17
   (2E)-heptadecenoyl-CoA + H2O => 3-hydroxyheptadecanoyl-CoA  (mitochondria)
   Genes: HADHA or ECHS1

11. 3-Hydroxyacyl Coenzyme A Dehydrogenase, EC 1.1.1.35, 1.1.1.211
   3-hydroxyheptadecanoyl-CoA + NAD+ => 3-oxoheptadecanoyl-CoA + H+ + NADH  (mitochondria)
   Genes: HSD17B10 or HADHA or HADH

12. Acetyl Coenzyme A C-Acyltransferase, EC 2.3.1.16, 1.1.1.211
   3-oxoheptadecanoyl-CoA + CoA => acetyl-CoA + pentadecanoyl-CoA  (mitochondria)
   Genes: HADHA or HADHB or ACAA2

13. Medium-Chain Acyl Coenzyme A Dehydrogenase, EC 1.3.8.7, 1.3.8.8, 1.3.8.9, 1.3.99.-
   FAD + pentadecanoyl-CoA => (2E)-pentadecenoyl-CoA + FADH2  (mitochondria)
   Genes: ACADVL or ACADL or ACADM or ACAD9

14. Enoyl Coenzyme A Hydratase, EC 4.2.1.17
   (2E)-pentadecenoyl-CoA + H2O => 3-hydroxypentadecanoyl-CoA  (mitochondria)
   Genes: HADHA or ECHS1

15. 3-Hydroxyacyl Coenzyme A Dehydrogenase, EC 1.1.1.35, 1.1.1.211
   3-hydroxypentadecanoyl-CoA + NAD+ => 3-oxopentadecanoyl-CoA + H+ + NADH  (mitochondria)
   Genes: HSD17B10 or HADHA or HADH

16. Acetyl Coenzyme A C-Acyltransferase, EC 2.3.1.16, 1.1.1.211
   3-oxopentadecanoyl-CoA + CoA => acetyl-CoA + tridecanoyl-CoA  (mitochondria)
   Genes: HADHA or HADHB or ACAA2

17. Medium-Chain Acyl Coenzyme A Dehydrogenase, EC 1.3.8.7, 1.3.8.8, 1.3.8.9, 1.3.99.-
   FAD + tridecanoyl-CoA => (2E)-tridecenoyl-CoA + FADH2  (mitochondria)
   Genes: ACADVL or ACADL or ACADM or ACAD9

18. Enoyl Coenzyme A Hydratase, EC 4.2.1.17
   (2E)-tridecenoyl-CoA + H2O => 3-hydroxytridecanoyl-CoA  (mitochondria)
   Genes: HADHA or ECHS1

19. 3-Hydroxyacyl Coenzyme A Dehydrogenase, EC 1.1.1.35, 1.1.1.211
   3-hydroxytridecanoyl-CoA + NAD+ => 3-oxotridecanoyl-CoA + H+ + NADH  (mitochondria)
   Genes: HSD17B10 or HADHA or HADH

20. Acetyl Coenzyme A C-Acyltransferase, EC 2.3.1.16, 1.1.1.211
   3-oxotridecanoyl-CoA + CoA => acetyl-CoA + undecanoyl-CoA  (mitochondria)
   Genes: HADHA or HADHB or ACAA2

21. Medium-Chain Acyl Coenzyme A Dehydrogenase, EC 1.3.8.7, 1.3.99.-
   FAD + undecanoyl-CoA => (2E)-undecenoyl-CoA + FADH2  (mitochondria)
   Genes: ACADM or ACAD9

22. Enoyl Coenzyme A Hydratase, EC 4.2.1.17
   (2E)-undecenoyl-CoA + H2O => 3-hydroxyundecanoyl-CoA  (mitochondria)
   Genes: HADHA or ECHS1

23. 3-Hydroxyacyl Coenzyme A Dehydrogenase, EC 1.1.1.35, 1.1.1.211
   3-hydroxyundecanoyl-CoA + NAD+ => 3-oxoundecanoyl-CoA + H+ + NADH  (mitochondria)
   Genes: HSD17B10 or HADHA or HADH

24. Acetyl Coenzyme A C-Acyltransferase, EC 2.3.1.16, 1.1.1.211
   3-oxoundecanoyl-CoA + CoA => acetyl-CoA + nonanoyl-CoA  (mitochondria)
   Genes: HADHA or HADHB or ACAA2

25. Medium-Chain Acyl Coenzyme A Dehydrogenase, EC 1.3.8.7, 1.3.99.-
   FAD + nonanoyl-CoA => (2E)-nonenoyl-CoA + FADH2  (mitochondria)
   Genes: ACADM or ACAD9

26. Enoyl Coenzyme A Hydratase, EC 4.2.1.17
   (2E)-nonenoyl-CoA + H2O => 3-hydroxynonanoyl-CoA  (mitochondria)
   Genes: HADHA or ECHS1

27. 3-Hydroxyacyl Coenzyme A Dehydrogenase, EC 1.1.1.35, 1.1.1.211
   3-hydroxynonanoyl-CoA + NAD+ => 3-oxononanoyl-CoA + H+ + NADH  (mitochondria)
   Genes: HSD17B10 or HADHA or HADH

28. Acetyl Coenzyme A C-Acyltransferase, EC 2.3.1.16, 1.1.1.211
   3-oxononanoyl-CoA + CoA => acetyl-CoA + heptanoyl-CoA  (mitochondria)
   Genes: HADHA or HADHB or ACAA2

29. Medium-Chain Acyl Coenzyme A Dehydrogenase, EC 1.3.8.7, 1.3.99.-
   FAD + heptanoyl-CoA => (2E)-heptenoyl-CoA + FADH2  (mitochondria)
   Genes: ACADM or ACAD9

30. Enoyl Coenzyme A Hydratase, EC 4.2.1.17
   (2E)-heptenoyl-CoA + H2O => 3-hydroxyheptanoyl-CoA  (mitochondria)
   Genes: HADHA or ECHS1

31. 3-Hydroxyacyl Coenzyme A Dehydrogenase, EC 1.1.1.35, 1.1.1.211
   3-hydroxyheptanoyl-CoA + NAD+ => 3-oxoheptanoyl-CoA + H+ + NADH  (mitochondria)
   Genes: HSD17B10 or HADHA or HADH

32. Acetyl Coenzyme A C-Acyltransferase, EC 2.3.1.16, 1.1.1.211
   3-oxoheptanoyl-CoA + CoA => acetyl-CoA + pentanoyl-CoA  (mitochondria)
   Genes: HADHA or HADHB or ACAA2

33. 2-Methyl-Branched-Chain-Enoyl Coenzyme A Reductase, EC 1.3.8.5
   FAD + pentanoyl-CoA => (2E)-pentenoyl-CoA + FADH2  (mitochondria)
   Genes: ACADSB

34. Enoyl Coenzyme A Hydratase, EC 4.2.1.17
   (2E)-pentenoyl-CoA + H2O => 3-hydroxypentanoyl-CoA  (mitochondria)
   Genes: HADHA or ECHS1

35. 3-Hydroxyacyl Coenzyme A Dehydrogenase, EC 1.1.1.35, 1.1.1.211
   3-hydroxypentanoyl-CoA + NAD+ => 3-oxopentanoyl-CoA + H+ + NADH  (mitochondria)
   Genes: HSD17B10 or HADHA or HADH

36. Acetyl Coenzyme A C-Acyltransferase, EC 2.3.1.16, 1.1.1.211
   3-oxopentanoyl-CoA + CoA => acetyl-CoA + propanoyl-CoA  (mitochondria)
   Genes: HADHA or HADHB or ACAA2

37. HMR 3396
   (10Z)-heptadecenoyl-CoA + 7 CoA + 6 FAD + 7 H2O + 7 NAD+ => 7 acetyl-CoA + 6 FADH2 + 7 H+ + 7 NADH + propanoyl-CoA  (mitochondria)

38. HMR 3397
   9-heptadecenoyl-CoA + 7 CoA + 6 FAD + 7 H2O + 7 NAD+ => 7 acetyl-CoA + 6 FADH2 + 7 H+ + 7 NADH + propanoyl-CoA  (mitochondria)

Genes: ACADVL, ACADL, ACADM, ACAD9, HADHA, ECHS1, HSD17B10, HADH, HADHB, ACAA2, ACADSB